Salmonella_KBase_DEMETER (hzauzqy/Exogenous-Nutrients): Plant polysaccharide degradation
Organism: an organism or community that the file does not name
3 reactions and 1 gene.

reaction | equation | compartment | EC | gene rule | PMID
GALS3: a-galactosidase (melibiose) | H2O + Melibiose -> D-Galactose + D-glucose | cytosol | 3.2.1.22 | Salmonella_bongori_N268_08.fna_assembly.RAST.CDS.4331 | -
STYSGH: a-galactosidase (stachyose) | H2O + Stachyose <-> D-Galactose + Raffinose | cytosol | - | Salmonella_bongori_N268_08.fna_assembly.RAST.CDS.4331 | -
RAFGH: Raffinose galactohydrolase | H2O + Raffinose -> D-Galactose + Sucrose | cytosol | 3.2.1, 3.2.1.22 | Salmonella_bongori_N268_08.fna_assembly.RAST.CDS.4331 | -